R_bromii_L263 (cumbof/muODE): 4-nitrophenol degradation II
Organism: an organism or community that the file does not name
3 reactions and 1 gene.

1. 3-oxoadipate:NAD+ oxidoreductase, EC 1.3.1.32
   H+ + NADH + Maleylacetate → NAD + 3-Oxoadipate  (cytosol)
   Genes: NZ_DS480327_1_38

2. 3-oxoadipate:NADP+ oxidoreductase, EC 1.3.1.32
   H+ + NADPH + Maleylacetate → NADP + 3-Oxoadipate  (cytosol)
   Genes: NZ_DS480327_1_38

3. maleylacetate reductase, EC 1.3.1.32
   H+ + NADH + 5-Methylmaleylacetate → NAD + 2-Methyl-3-oxoadipate  (cytosol)
   Genes: NZ_DS480327_1_38